Pathway: Methane metabolism - Prosthecochloris sp. CIB 2401
KEGG pathway proc00680
Organism: Prosthecochloris sp. CIB 2401 (Prokaryotes > Bacteria > Chlorobiota > Prosthecochloris)
Projected from a reference pathway through KEGG orthologs, so not all of it need apply to this organism.
Class: Metabolism > Energy metabolism

Methane is metabolized principally by methanotrophs and methanogens in the global carbon cycle. Methanotrophs consume methane as the only source of carbon, while methanogens produce methane as a metabolic byproduct. Methylotrophs, which are microorganisms that can obtain energy for growth by oxidizing one-carbon compounds, such as methanol and methane, are situated between methanotrophs and methanogens. Methanogens can obtain energy for growth by converting a limited number of substrates to methane under anaerobic conditions. Three types of methanogenic pathways are known: CO2 to methane, methanol to methane, and acetate to methane. Methanogens use 2-mercaptoethanesulfonate (CoM; coenzyme M) as the terminal methyl carrier in methanogenesis and have four enzymes for CoM biosynthesis. Coenzyme B-Coenzyme M heterodisulfide reductase (Hdr), requiring for the final reaction steps of methanogenic pathway, is divided into two types: cytoplasmic HdrABC in most methanogens and membrane-bound HdrED in Methanosarcina species. In methanotrophs and methyltrophs methane is oxidized to form formaldehyde, which is at the diverging point for further oxidation to CO2 for energy source and assimilation for biosynthesis. There are three pathways that convert formaldehyde to C2 or C3 compounds: serine pathway, ribulose monophosphate pathway, and xylulose monophosphate pathway. The first two pathways are found in prokaryotes and the third is found in yeast. As a special case of methylotrophs, various amines can be used as carbon sources in trimethylamine metabolism.

## Formaldehyde assimilation, xylulose monophosphate pathway (module M00344, partly present)
1. Formaldehyde => Glycerone. Reaction R01440. No gene is listed for this step.
2. Glycerone => Glycerone phosphate. Reaction R01011. No gene is listed for this step.
3. Glycerone phosphate <=> D-Fructose 1,6-bisphosphate. D-Fructose 1,6-bisphosphate <=> Glycerone phosphate + D-Glyceraldehyde 3-phosphate (R01068, EC 4.1.2.13). Catalysed by fructose-bisphosphate aldolase, class II: fda (Ptc2401_01098).
4. D-Fructose 1,6-bisphosphate => D-Fructose 6-phosphate. D-Fructose 1,6-bisphosphate + H2O <=> D-Fructose 6-phosphate + Orthophosphate (R00762, EC 3.1.3.11). Catalysed by fructose-1,6-bisphosphatase I: fbp (Ptc2401_01836).

## Further reactions
* Glycine => L-Serine. 5,10-Methylenetetrahydrofolate + Glycine + H2O <=> Tetrahydrofolate + L-Serine (R00945, EC 2.1.2.1). Catalysed by glycine hydroxymethyltransferase: glyA (Ptc2401_00594).
* 2-Phospho-D-glycerate <=> Phosphoenolpyruvate. 2-Phospho-D-glycerate <=> Phosphoenolpyruvate + H2O (R00658, EC 4.2.1.11). Catalysed by enolase 1/2/3: eno (Ptc2401_00255).
* Oxaloacetate => (S)-Malate. (S)-Malate + NAD+ <=> Oxaloacetate + NADH + H+ (R00342, EC 1.1.1.37). Catalysed by malate dehydrogenase: mdh (Ptc2401_00606).
* Acetate <=> Acetyl-CoA. ATP + Acetate + CoA <=> AMP + Diphosphate + Acetyl-CoA (R00235, EC 6.2.1.1). Catalysed by acetyl-CoA synthetase: acsA (Ptc2401_00533).
* (2R)-3-Sulfolactate => 3-Sulfopyruvate. (2R)-3-Sulfolactate + NAD+ <=> 3-Sulfopyruvate + NADH + H+ (R07136, EC 1.1.1.37). Catalysed by malate dehydrogenase: mdh.
* D-Fructose 6-phosphate => D-Fructose 1,6-bisphosphate. ATP + D-Fructose 6-phosphate <=> ADP + D-Fructose 1,6-bisphosphate (R00756, EC 2.7.1.11). Catalysed by 6-phosphofructokinase 1: pfkA1 (Ptc2401_00571).
* O-Phospho-L-serine => L-Serine. O-Phospho-L-serine + H2O <=> L-Serine + Orthophosphate (R00582, EC 3.1.3.3). Catalysed by phosphoserine phosphatase: serB (Ptc2401_00283).
* L-Serine => 5,10-Methylenetetrahydromethanopterin. L-Serine + 5,6,7,8-Tetrahydromethanopterin <=> 5,10-Methylenetetrahydromethanopterin + Glycine + H2O (R09099, EC 2.1.2.1). Catalysed by glycine hydroxymethyltransferase: glyA.
* 2-Phospho-D-glycerate <=> 3-Phospho-D-glycerate (R01518, EC 5.4.2.11). Catalysed by 2,3-bisphosphoglycerate-dependent phosphoglycerate mutase: gpmA (Ptc2401_01752).
* Coenzyme F420 => Coenzyme F420-3. ATP + Coenzyme F420 + L-Glutamate <=> ADP + Coenzyme F420-3 + Orthophosphate (R09401, EC 6.3.2.32). Catalysed by gamma-F420-2:alpha-L-glutamate ligase: lysX_1 (Ptc2401_00937).
